STARCH AND SUCROSE METABOLISM in an organism or community that the file does not name
Subsystem of reduced_model_CF_WT_P2_Bio143 (LewisLabUCSD/iCHO3K), a genome-scale metabolic model of an organism or community that the file does not name. It holds 6 reactions and 6 genes.

1. glycogenin self-glucosylation (GGNG)
   8 udpglucose + tyr-194 of apo-glycogenin protein (primer for glycogen synthesis) → 8 proton + 8 udp c9h11n2o12p2 + primed glycogenin (glycogenin-8[1,4-glc])  (cytosol)
   Genes: (Gyg1 and Gys2) or (Gyg1 and Gys1)

2. glycogen synthase (ggn -> glygn1) (GLGNS1)
   3 udpglucose + primed glycogenin (glycogenin-8[1,4-glc]) → 3 proton + 3 udp c9h11n2o12p2 + glycogen, structure 1 (glycogenin-11[1,4-glc])  (cytosol)
   Genes: (Gyg1 and Gys2) or (Gyg1 and Gys1)

3. 1,4-alpha-glucan branching enzyme (glygn1 -> glygn2) (GLBRAN)
   glycogen, structure 1 (glycogenin-11[1,4-glc]) → glycogen, structure 2 (glycogenin-1,6-{7[1,4-glc], 4[1,4-glc]})  (cytosol)
   Genes: Gbe1

4. Maltodextrin glucosidase (maltotriose), lysosome (MLTG1ly), EC 3.2.1.20
   h2o + maltotriose c18h32o16 → d-glucose + maltose c12h22o11  (lysosome)
   Genes: Gaa

5. alpha-glucosidase, lysosomal (MALTly), EC 3.2.1.20
   h2o + maltose c12h22o11 → 2 d-glucose  (lysosome)
   Genes: Gaa

6. UDPglucose 6-dehydrogenase (UDPGD), EC 1.1.1.22
   h2o + 2 nicotinamide adenine dinucleotide + udpglucose → 3 proton + 2 nicotinamide adenine dinucleotide - reduced + udp-d-glucuronate  (cytosol)
   Genes: LOC100767827

Genes: Gyg1, Gys2, Gys1, Gbe1, Gaa, LOC100767827